Lactobacillus plantarum strain CGMCC 8198 (Tjmoutinho/Lactobacillus): Anthocyanin biosynthesis
Organism: Lactiplantibacillus plantarum
6 reactions and 1 gene.
The model file names no subsystems; reactions are grouped by the subsystem or pathway that their identifiers have in BiGG, VMH, KEGG or MetaCyc, so a group may be only a fragment of its pathway.

1. hydroxycinnamoyl-CoA:anthocyanidin 3,5-diglucoside 5-O-glucoside-6'''-O-hydroxycinnamoyltransferase, EC 2.3.1.153
   4-Coumaroyl-CoA + Pelargonin <-> CoA + Pelargonidin 3-O-beta-D-glucoside 5-O-(6-coumaroyl-beta-D-glucoside)  (cytosol)
   Genes: 1590_._308_._peg_._63

2. hydroxycinnamoyl-CoA:anthocyanidin 3,5-diglucoside 5-O-glucoside-6'''-O-hydroxycinnamoyltransferase, EC 2.3.1.153
   Caffeoyl-CoA + Cyanin <-> CoA + Cyanidin 3-glucoside 5-caffeoylglucoside  (cytosol)
   Genes: 1590_._308_._peg_._63

3. hydroxycinnamoyl-CoA:anthocyanidin 3,5-diglucoside 5-O-glucoside-6'''-O-hydroxycinnamoyltransferase, EC 2.3.1.153
   Caffeoyl-CoA + Delphin <-> CoA + Delphinidin 3-glucoside 5-caffoyl-glucoside  (cytosol)
   Genes: 1590_._308_._peg_._63

4. hydroxycinnamoyl-CoA:anthocyanidin 3,5-diglucoside 5-O-glucoside-6'''-O-hydroxycinnamoyltransferase, EC 2.3.1.153
   4-Coumaroyl-CoA + Delphin <-> CoA + Delphinidin 3-O-beta-D-glucoside 5-O-(6-coumaroyl-beta-D-glucoside)  (cytosol)
   Genes: 1590_._308_._peg_._63

5. hydroxycinnamoyl-CoA:anthocyanidin 3,5-diglucoside 5-O-glucoside-6'''-O-hydroxycinnamoyltransferase, EC 2.3.1.153
   Caffeoyl-CoA + Pelargonin <-> CoA + Pelargonidin 3-glucoside 5-caffeoylglucoside  (cytosol)
   Genes: 1590_._308_._peg_._63

6. hydroxycinnamoyl-CoA:anthocyanidin 3,5-diglucoside 5-O-glucoside-6'''-O-hydroxycinnamoyltransferase, EC 2.3.1.153
   4-Coumaroyl-CoA + Cyanin <-> CoA + Cyanidin 3-O-beta-D-glucoside 5-O-(6-coumaroyl-beta-D-glucoside)  (cytosol)
   Genes: 1590_._308_._peg_._63